modelKMX_Inulinase (edkerk/pcSecYeastSpecies): Reactions with no subsystem (part 47 of 106)
Organism: an organism or community that the file does not name
17131 reactions and 738 genes.

9928. r_KLMA_50045_subunit_degradation
   921 ATP + 921 H2O + KLMA 50045 subunit → 921 H+ + 921 ADP + 921 phosphate + 19 L-glycine + 56 L-serine + 62 L-glutamate + 28 L-glutamine + 47 L-aspartate + 45 L-alanine + 40 L-asparagine + 30 L-arginine + 40 L-threonine + 5 L-cysteine + 6 L-tryptophan + 14 L-methionine + 67 L-leucine + 42 L-valine + 43 L-isoleucine + 73 L-lysine + 25 L-proline + 13 L-histidine + 36 L-phenylalanine + 19 L-tyrosine  (cytoplasm)

9929. r_KLMA_50057_subunit_degradation
   1389 ATP + 1389 H2O + KLMA 50057 subunit → 1389 H+ + 1389 ADP + 1389 phosphate + 60 L-glycine + 61 L-serine + 97 L-glutamate + 34 L-glutamine + 61 L-aspartate + 74 L-alanine + 40 L-asparagine + 59 L-arginine + 52 L-threonine + 11 L-cysteine + 8 L-tryptophan + 31 L-methionine + 94 L-leucine + 77 L-valine + 82 L-isoleucine + 86 L-lysine + 45 L-proline + 25 L-histidine + 45 L-phenylalanine + 28 L-tyrosine  (cytoplasm)

9930. r_KLMA_50085_subunit_degradation
   742 ATP + 742 H2O + KLMA 50085 subunit → 742 H+ + 742 ADP + 742 phosphate + 41 L-glycine + 51 L-serine + 37 L-glutamate + 29 L-glutamine + 56 L-aspartate + 26 L-alanine + 33 L-asparagine + 26 L-arginine + 37 L-threonine + 7 L-cysteine + 10 L-tryptophan + 9 L-methionine + 42 L-leucine + 31 L-valine + 35 L-isoleucine + 30 L-lysine + 18 L-proline + 15 L-histidine + 18 L-phenylalanine + 21 L-tyrosine  (cytoplasm)

9931. r_KLMA_50119_subunit_degradation
   391 ATP + 391 H2O + KLMA 50119 subunit → 391 H+ + 391 ADP + 391 phosphate + 10 L-glycine + 17 L-serine + 45 L-glutamate + 14 L-glutamine + 25 L-aspartate + 20 L-alanine + 13 L-asparagine + 19 L-arginine + 10 L-threonine + 5 L-cysteine + 6 L-tryptophan + 8 L-methionine + 22 L-leucine + 18 L-valine + 11 L-isoleucine + 31 L-lysine + 7 L-proline + 6 L-histidine + 5 L-phenylalanine + 10 L-tyrosine  (cytoplasm)

9932. r_KLMA_50186_subunit_degradation
   2600 ATP + 2600 H2O + KLMA 50186 subunit → 2600 H+ + 2600 ADP + 2600 phosphate + 84 L-glycine + 185 L-serine + 119 L-glutamate + 82 L-glutamine + 121 L-aspartate + 99 L-alanine + 116 L-asparagine + 90 L-arginine + 105 L-threonine + 34 L-cysteine + 21 L-tryptophan + 53 L-methionine + 221 L-leucine + 100 L-valine + 121 L-isoleucine + 172 L-lysine + 81 L-proline + 38 L-histidine + 94 L-phenylalanine + 65 L-tyrosine  (cytoplasm)

9933. r_KLMA_50194_SP_degradation
   27 ATP + 27 H2O + KLMA 50194 sp → 27 H+ + 27 ADP + 27 phosphate + 2 L-serine + 2 L-glutamine + L-aspartate + 2 L-asparagine + L-arginine + L-threonine + L-methionine + L-valine + 3 L-isoleucine + 4 L-lysine + L-histidine + 2 L-phenylalanine  (cytoplasm)

9934. r_KLMA_50208_subunit_degradation
   1391 ATP + 1391 H2O + KLMA 50208 subunit → 1391 H+ + 1391 ADP + 1391 phosphate + 47 L-glycine + 103 L-serine + 122 L-glutamate + 38 L-glutamine + 100 L-aspartate + 60 L-alanine + 56 L-asparagine + 34 L-arginine + 50 L-threonine + 2 L-cysteine + 10 L-tryptophan + 25 L-methionine + 107 L-leucine + 41 L-valine + 54 L-isoleucine + 117 L-lysine + 27 L-proline + 10 L-histidine + 40 L-phenylalanine + 28 L-tyrosine  (cytoplasm)

9935. r_KLMA_50291_subunit_degradation
   2254 ATP + 2254 H2O + KLMA 50291 subunit → 2254 H+ + 2254 ADP + 2254 phosphate + 86 L-glycine + 156 L-serine + 143 L-glutamate + 61 L-glutamine + 130 L-aspartate + 95 L-alanine + 89 L-asparagine + 55 L-arginine + 95 L-threonine + 11 L-cysteine + 10 L-tryptophan + 23 L-methionine + 145 L-leucine + 146 L-valine + 122 L-isoleucine + 185 L-lysine + 48 L-proline + 29 L-histidine + 72 L-phenylalanine + 34 L-tyrosine  (cytoplasm)

9936. r_KLMA_50311_subunit_degradation
   670 ATP + 670 H2O + KLMA 50311 subunit → 670 H+ + 670 ADP + 670 phosphate + 26 L-glycine + 37 L-serine + 52 L-glutamate + 20 L-glutamine + 34 L-aspartate + 39 L-alanine + 23 L-asparagine + 18 L-arginine + 17 L-threonine + 3 L-cysteine + 2 L-tryptophan + 7 L-methionine + 55 L-leucine + 25 L-valine + 29 L-isoleucine + 74 L-lysine + 15 L-proline + 9 L-histidine + 17 L-phenylalanine + 15 L-tyrosine  (cytoplasm)

9937. r_KLMA_50356_subunit_degradation
   956 ATP + 956 H2O + KLMA 50356 subunit → 956 H+ + 956 ADP + 956 phosphate + 44 L-glycine + 61 L-serine + 46 L-glutamate + 25 L-glutamine + 53 L-aspartate + 30 L-alanine + 40 L-asparagine + 32 L-arginine + 50 L-threonine + 15 L-cysteine + 16 L-tryptophan + 15 L-methionine + 71 L-leucine + 62 L-valine + 45 L-isoleucine + 56 L-lysine + 19 L-proline + 13 L-histidine + 29 L-phenylalanine + 15 L-tyrosine  (cytoplasm)

9938. r_KLMA_50378_subunit_degradation
   687 ATP + 687 H2O + KLMA 50378 subunit → 687 H+ + 687 ADP + 687 phosphate + 29 L-glycine + 40 L-serine + 43 L-glutamate + 28 L-glutamine + 32 L-aspartate + 56 L-alanine + 26 L-asparagine + 32 L-arginine + 27 L-threonine + 2 L-cysteine + 5 L-tryptophan + 8 L-methionine + 48 L-leucine + 28 L-valine + 25 L-isoleucine + 50 L-lysine + 23 L-proline + 2 L-histidine + 13 L-phenylalanine + 13 L-tyrosine  (cytoplasm)

9939. r_KLMA_50385_subunit_degradation
   315 ATP + 315 H2O + KLMA 50385 subunit → 315 H+ + 315 ADP + 315 phosphate + 12 L-glycine + 18 L-serine + 28 L-glutamate + 11 L-glutamine + 19 L-aspartate + 11 L-alanine + 14 L-asparagine + 17 L-arginine + 7 L-threonine + 3 L-tryptophan + 6 L-methionine + 14 L-leucine + 16 L-valine + 11 L-isoleucine + 35 L-lysine + 4 L-proline + 3 L-histidine + 6 L-phenylalanine + 9 L-tyrosine  (cytoplasm)

9940. r_KLMA_50424_subunit_degradation
   1569 ATP + 1569 H2O + KLMA 50424 subunit → 1569 H+ + 1569 ADP + 1569 phosphate + 52 L-glycine + 116 L-serine + 92 L-glutamate + 48 L-glutamine + 53 L-aspartate + 59 L-alanine + 62 L-asparagine + 34 L-arginine + 63 L-threonine + 16 L-cysteine + 8 L-tryptophan + 18 L-methionine + 142 L-leucine + 74 L-valine + 65 L-isoleucine + 110 L-lysine + 52 L-proline + 24 L-histidine + 73 L-phenylalanine + 47 L-tyrosine  (cytoplasm)

9941. r_KLMA_50430_subunit_degradation
   1166 ATP + 1166 H2O + KLMA 50430 subunit → 1166 H+ + 1166 ADP + 1166 phosphate + 52 L-glycine + 65 L-serine + 86 L-glutamate + 48 L-glutamine + 76 L-aspartate + 69 L-alanine + 36 L-asparagine + 49 L-arginine + 35 L-threonine + 2 L-cysteine + 3 L-tryptophan + 20 L-methionine + 75 L-leucine + 54 L-valine + 34 L-isoleucine + 97 L-lysine + 31 L-proline + 9 L-histidine + 46 L-phenylalanine + 11 L-tyrosine  (cytoplasm)

9942. r_KLMA_50445_subunit_degradation
   785 ATP + 785 H2O + KLMA 50445 subunit → 785 H+ + 785 ADP + 785 phosphate + 25 L-glycine + 36 L-serine + 69 L-glutamate + 28 L-glutamine + 50 L-aspartate + 38 L-alanine + 24 L-asparagine + 28 L-arginine + 22 L-threonine + 4 L-cysteine + 4 L-tryptophan + 8 L-methionine + 57 L-leucine + 35 L-valine + 29 L-isoleucine + 70 L-lysine + 25 L-proline + 8 L-histidine + 22 L-phenylalanine + 23 L-tyrosine  (cytoplasm)

9943. r_KLMA_50487_subunit_degradation
   1216 ATP + 1216 H2O + KLMA 50487 subunit → 1216 H+ + 1216 ADP + 1216 phosphate + 55 L-glycine + 78 L-serine + 68 L-glutamate + 34 L-glutamine + 67 L-aspartate + 47 L-alanine + 38 L-asparagine + 36 L-arginine + 56 L-threonine + 13 L-cysteine + 19 L-tryptophan + 19 L-methionine + 97 L-leucine + 75 L-valine + 55 L-isoleucine + 85 L-lysine + 20 L-proline + 20 L-histidine + 38 L-phenylalanine + 17 L-tyrosine  (cytoplasm)

9944. r_KLMA_50559_subunit_degradation
   196 ATP + 196 H2O + KLMA 50559 subunit → 196 H+ + 196 ADP + 196 phosphate + 13 L-glycine + 7 L-serine + 7 L-glutamate + 7 L-glutamine + 8 L-aspartate + 5 L-alanine + 5 L-asparagine + 7 L-arginine + 12 L-threonine + 4 L-cysteine + 2 L-methionine + 14 L-leucine + 9 L-valine + 9 L-isoleucine + 25 L-lysine + 4 L-proline + 5 L-histidine + 4 L-phenylalanine + 5 L-tyrosine  (cytoplasm)

9945. r_KLMA_60062_subunit_degradation
   237 ATP + 237 H2O + KLMA 60062 subunit → 237 H+ + 237 ADP + 237 phosphate + 5 L-glycine + 8 L-serine + 8 L-glutamate + 10 L-glutamine + 14 L-aspartate + 8 L-alanine + 6 L-asparagine + 15 L-arginine + 11 L-threonine + 2 L-cysteine + 2 L-tryptophan + 6 L-methionine + 20 L-leucine + 14 L-valine + 9 L-isoleucine + 18 L-lysine + 5 L-proline + 9 L-histidine + 5 L-phenylalanine + 9 L-tyrosine  (cytoplasm)

9946. r_KLMA_60122_subunit_degradation
   3244 ATP + 3244 H2O + KLMA 60122 subunit → 3244 H+ + 3244 ADP + 3244 phosphate + 74 L-glycine + 229 L-serine + 175 L-glutamate + 96 L-glutamine + 148 L-aspartate + 126 L-alanine + 136 L-asparagine + 125 L-arginine + 126 L-threonine + 27 L-cysteine + 19 L-tryptophan + 51 L-methionine + 323 L-leucine + 150 L-valine + 175 L-isoleucine + 174 L-lysine + 76 L-proline + 47 L-histidine + 124 L-phenylalanine + 96 L-tyrosine  (cytoplasm)

9947. r_KLMA_60136_subunit_degradation
   379 ATP + 379 H2O + KLMA 60136 subunit → 379 H+ + 379 ADP + 379 phosphate + 13 L-glycine + 19 L-serine + 22 L-glutamate + 12 L-glutamine + 15 L-aspartate + 15 L-alanine + 19 L-asparagine + 19 L-arginine + 13 L-threonine + 2 L-cysteine + 2 L-tryptophan + 8 L-methionine + 28 L-leucine + 13 L-valine + 18 L-isoleucine + 27 L-lysine + 15 L-proline + 9 L-histidine + 14 L-phenylalanine + 10 L-tyrosine  (cytoplasm)

9948. r_KLMA_60153_subunit_degradation
   2194 ATP + 2194 H2O + KLMA 60153 subunit → 2194 H+ + 2194 ADP + 2194 phosphate + 45 L-glycine + 153 L-serine + 99 L-glutamate + 65 L-glutamine + 86 L-aspartate + 82 L-alanine + 121 L-asparagine + 45 L-arginine + 98 L-threonine + 21 L-cysteine + 25 L-tryptophan + 36 L-methionine + 227 L-leucine + 111 L-valine + 131 L-isoleucine + 126 L-lysine + 42 L-proline + 31 L-histidine + 84 L-phenylalanine + 61 L-tyrosine  (cytoplasm)

9949. r_KLMA_60172_subunit_degradation
   570 ATP + 570 H2O + KLMA 60172 subunit → 570 H+ + 570 ADP + 570 phosphate + 21 L-glycine + 42 L-serine + 65 L-glutamate + 23 L-glutamine + 29 L-aspartate + 35 L-alanine + 10 L-asparagine + 28 L-arginine + 10 L-threonine + 3 L-tryptophan + 7 L-methionine + 31 L-leucine + 22 L-valine + 12 L-isoleucine + 77 L-lysine + 12 L-proline + 4 L-histidine + 6 L-phenylalanine + 3 L-tyrosine  (cytoplasm)

9950. r_KLMA_60179_subunit_degradation
   956 ATP + 956 H2O + KLMA 60179 subunit → 956 H+ + 956 ADP + 956 phosphate + 52 L-glycine + 48 L-serine + 54 L-glutamate + 31 L-glutamine + 39 L-aspartate + 63 L-alanine + 17 L-asparagine + 60 L-arginine + 36 L-threonine + 11 L-cysteine + 5 L-tryptophan + 14 L-methionine + 78 L-leucine + 71 L-valine + 32 L-isoleucine + 46 L-lysine + 28 L-proline + 10 L-histidine + 24 L-phenylalanine + 18 L-tyrosine  (cytoplasm)

9951. r_KLMA_60197_subunit_degradation
   425 ATP + 425 H2O + KLMA 60197 subunit → 425 H+ + 425 ADP + 425 phosphate + 10 L-glycine + 15 L-serine + 27 L-glutamate + 18 L-glutamine + 27 L-aspartate + 17 L-alanine + 9 L-asparagine + 15 L-arginine + 14 L-threonine + 6 L-cysteine + 8 L-tryptophan + 6 L-methionine + 35 L-leucine + 15 L-valine + 20 L-isoleucine + 35 L-lysine + 11 L-proline + 16 L-histidine + 14 L-phenylalanine + 10 L-tyrosine  (cytoplasm)

9952. r_KLMA_60232_subunit_degradation
   305 ATP + 305 H2O + KLMA 60232 subunit → 305 H+ + 305 ADP + 305 phosphate + 13 L-glycine + 26 L-serine + 24 L-glutamate + 10 L-glutamine + 17 L-aspartate + 17 L-alanine + 8 L-asparagine + 9 L-arginine + 7 L-threonine + 6 L-methionine + 14 L-leucine + 13 L-valine + 11 L-isoleucine + 36 L-lysine + 5 L-proline + 5 L-histidine + 9 L-phenylalanine + 6 L-tyrosine  (cytoplasm)

9953. r_KLMA_60277_subunit_degradation
   1275 ATP + 1275 H2O + KLMA 60277 subunit → 1275 H+ + 1275 ADP + 1275 phosphate + 54 L-glycine + 78 L-serine + 82 L-glutamate + 39 L-glutamine + 64 L-aspartate + 70 L-alanine + 47 L-asparagine + 56 L-arginine + 44 L-threonine + 3 L-cysteine + 4 L-tryptophan + 22 L-methionine + 94 L-leucine + 57 L-valine + 44 L-isoleucine + 113 L-lysine + 34 L-proline + 14 L-histidine + 41 L-phenylalanine + 22 L-tyrosine  (cytoplasm)

9954. r_KLMA_60396_subunit_degradation
   886 ATP + 886 H2O + KLMA 60396 subunit → 886 H+ + 886 ADP + 886 phosphate + 36 L-glycine + 50 L-serine + 90 L-glutamate + 20 L-glutamine + 41 L-aspartate + 52 L-alanine + 27 L-asparagine + 52 L-arginine + 29 L-threonine + 5 L-cysteine + 3 L-tryptophan + 13 L-methionine + 48 L-leucine + 42 L-valine + 31 L-isoleucine + 77 L-lysine + 21 L-proline + 8 L-histidine + 27 L-phenylalanine + 11 L-tyrosine  (cytoplasm)

9955. r_KLMA_70039_subunit_degradation
   217 ATP + 217 H2O + KLMA 70039 subunit → 217 H+ + 217 ADP + 217 phosphate + 7 L-glycine + 8 L-serine + 15 L-glutamate + 13 L-glutamine + 8 L-aspartate + 12 L-alanine + 6 L-asparagine + 8 L-arginine + 12 L-threonine + 2 L-cysteine + 3 L-methionine + 16 L-leucine + 14 L-valine + 5 L-isoleucine + 18 L-lysine + 5 L-proline + 5 L-histidine + 2 L-phenylalanine + 9 L-tyrosine  (cytoplasm)

9956. r_KLMA_70047_subunit_degradation
   187 ATP + 187 H2O + KLMA 70047 subunit → 187 H+ + 187 ADP + 187 phosphate + 5 L-glycine + 2 L-serine + 18 L-glutamate + 9 L-glutamine + 6 L-aspartate + 8 L-alanine + 4 L-asparagine + 13 L-arginine + 6 L-threonine + 3 L-methionine + 12 L-leucine + 5 L-valine + 6 L-isoleucine + 35 L-lysine + 4 L-proline + 3 L-histidine + 2 L-phenylalanine + 4 L-tyrosine  (cytoplasm)

9957. r_KLMA_70068_SP_degradation
   27 ATP + 27 H2O + KLMA 70068 sp → 27 H+ + 27 ADP + 27 phosphate + L-glycine + 2 L-serine + L-aspartate + L-alanine + L-asparagine + 2 L-arginine + 3 L-methionine + 2 L-leucine + L-valine + 3 L-isoleucine + L-lysine + L-histidine + 2 L-phenylalanine  (cytoplasm)

9958. r_KLMA_70197_subunit_degradation
   669 ATP + 669 H2O + KLMA 70197 subunit → 669 H+ + 669 ADP + 669 phosphate + 37 L-glycine + 46 L-serine + 23 L-glutamate + 14 L-glutamine + 34 L-aspartate + 29 L-alanine + 21 L-asparagine + 25 L-arginine + 38 L-threonine + 13 L-cysteine + 16 L-tryptophan + 11 L-methionine + 46 L-leucine + 36 L-valine + 24 L-isoleucine + 41 L-lysine + 22 L-proline + 17 L-histidine + 12 L-phenylalanine + 11 L-tyrosine  (cytoplasm)

9959. r_KLMA_70235_subunit_degradation
   1076 ATP + 1076 H2O + KLMA 70235 subunit → 1076 H+ + 1076 ADP + 1076 phosphate + 35 L-glycine + 58 L-serine + 90 L-glutamate + 41 L-glutamine + 57 L-aspartate + 47 L-alanine + 38 L-asparagine + 44 L-arginine + 33 L-threonine + 4 L-cysteine + 4 L-tryptophan + 15 L-methionine + 79 L-leucine + 35 L-valine + 49 L-isoleucine + 99 L-lysine + 31 L-proline + 14 L-histidine + 36 L-phenylalanine + 20 L-tyrosine  (cytoplasm)

9960. r_KLMA_70238_subunit_degradation
   791 ATP + 791 H2O + KLMA 70238 subunit → 791 H+ + 791 ADP + 791 phosphate + 27 L-glycine + 43 L-serine + 103 L-glutamate + 24 L-glutamine + 64 L-aspartate + 37 L-alanine + 30 L-asparagine + 29 L-arginine + 22 L-threonine + 2 L-cysteine + 3 L-tryptophan + 12 L-methionine + 43 L-leucine + 27 L-valine + 22 L-isoleucine + 72 L-lysine + 10 L-proline + 5 L-histidine + 16 L-phenylalanine + 19 L-tyrosine  (cytoplasm)

9961. r_KLMA_70282_subunit_degradation
   678 ATP + 678 H2O + KLMA 70282 subunit → 678 H+ + 678 ADP + 678 phosphate + 10 L-glycine + 50 L-serine + 39 L-glutamate + 21 L-glutamine + 22 L-aspartate + 21 L-alanine + 35 L-asparagine + 15 L-arginine + 22 L-threonine + 6 L-cysteine + 9 L-tryptophan + 13 L-methionine + 72 L-leucine + 23 L-valine + 29 L-isoleucine + 39 L-lysine + 24 L-proline + 14 L-histidine + 33 L-phenylalanine + 26 L-tyrosine  (cytoplasm)

9962. r_KLMA_70284_subunit_degradation
   325 ATP + 325 H2O + KLMA 70284 subunit → 325 H+ + 325 ADP + 325 phosphate + 6 L-glycine + 33 L-serine + 32 L-glutamate + 7 L-glutamine + 25 L-aspartate + 20 L-alanine + 9 L-asparagine + 12 L-arginine + 8 L-threonine + 3 L-methionine + 17 L-leucine + 18 L-valine + 11 L-isoleucine + 39 L-lysine + 3 L-proline + 2 L-histidine + 5 L-phenylalanine + L-tyrosine  (cytoplasm)

9963. r_KLMA_70290_subunit_degradation
   777 ATP + 777 H2O + KLMA 70290 subunit → 777 H+ + 777 ADP + 777 phosphate + 39 L-glycine + 48 L-serine + 56 L-glutamate + 21 L-glutamine + 43 L-aspartate + 41 L-alanine + 31 L-asparagine + 35 L-arginine + 31 L-threonine + 7 L-cysteine + 9 L-tryptophan + 6 L-methionine + 39 L-leucine + 36 L-valine + 42 L-isoleucine + 52 L-lysine + 19 L-proline + 6 L-histidine + 20 L-phenylalanine + 18 L-tyrosine  (cytoplasm)

9964. r_KLMA_70362_subunit_degradation
   1314 ATP + 1314 H2O + KLMA 70362 subunit → 1314 H+ + 1314 ADP + 1314 phosphate + 39 L-glycine + 80 L-serine + 121 L-glutamate + 39 L-glutamine + 100 L-aspartate + 61 L-alanine + 52 L-asparagine + 28 L-arginine + 43 L-threonine + 2 L-cysteine + 5 L-tryptophan + 14 L-methionine + 107 L-leucine + 46 L-valine + 43 L-isoleucine + 109 L-lysine + 33 L-proline + 16 L-histidine + 44 L-phenylalanine + 30 L-tyrosine  (cytoplasm)

9965. r_KLMA_70380_subunit_degradation
   504 ATP + 504 H2O + KLMA 70380 subunit → 504 H+ + 504 ADP + 504 phosphate + 17 L-glycine + 29 L-serine + 28 L-glutamate + 12 L-glutamine + 25 L-aspartate + 23 L-alanine + 22 L-asparagine + 20 L-arginine + 25 L-threonine + 6 L-cysteine + 4 L-tryptophan + 7 L-methionine + 42 L-leucine + 20 L-valine + 23 L-isoleucine + 34 L-lysine + 10 L-proline + 7 L-histidine + 21 L-phenylalanine + 14 L-tyrosine  (cytoplasm)

9966. r_KLMA_70414_subunit_degradation
   339 ATP + 339 H2O + KLMA 70414 subunit → 339 H+ + 339 ADP + 339 phosphate + 18 L-glycine + 14 L-serine + 21 L-glutamate + 12 L-glutamine + 7 L-aspartate + 16 L-alanine + 9 L-asparagine + 18 L-arginine + 14 L-threonine + L-cysteine + 3 L-tryptophan + 8 L-methionine + 17 L-leucine + 22 L-valine + 14 L-isoleucine + 38 L-lysine + 12 L-proline + 7 L-histidine + 6 L-phenylalanine + 5 L-tyrosine  (cytoplasm)

9967. r_KLMA_70415_subunit_degradation
   370 ATP + 370 H2O + KLMA 70415 subunit → 370 H+ + 370 ADP + 370 phosphate + 21 L-glycine + 32 L-serine + 37 L-glutamate + 11 L-glutamine + 12 L-aspartate + 26 L-alanine + 11 L-asparagine + 24 L-arginine + 10 L-threonine + 2 L-tryptophan + 9 L-methionine + 17 L-leucine + 12 L-valine + 9 L-isoleucine + 29 L-lysine + 8 L-proline + 4 L-histidine + 7 L-phenylalanine + 5 L-tyrosine  (cytoplasm)

9968. r_KLMA_70417_subunit_degradation
   878 ATP + 878 H2O + KLMA 70417 subunit → 878 H+ + 878 ADP + 878 phosphate + 25 L-glycine + 53 L-serine + 55 L-glutamate + 28 L-glutamine + 42 L-aspartate + 34 L-alanine + 33 L-asparagine + 38 L-arginine + 27 L-threonine + 9 L-cysteine + 7 L-tryptophan + 17 L-methionine + 72 L-leucine + 47 L-valine + 38 L-isoleucine + 58 L-lysine + 23 L-proline + 15 L-histidine + 34 L-phenylalanine + 22 L-tyrosine  (cytoplasm)

9969. r_KLMA_70445_subunit_degradation
   269 ATP + 269 H2O + KLMA 70445 subunit → 269 H+ + 269 ADP + 269 phosphate + 9 L-glycine + 15 L-serine + 21 L-glutamate + 10 L-glutamine + 9 L-aspartate + 13 L-alanine + 9 L-asparagine + 20 L-arginine + 12 L-threonine + 2 L-methionine + 16 L-leucine + 10 L-valine + 11 L-isoleucine + 39 L-lysine + 4 L-proline + 2 L-histidine + 4 L-phenylalanine + 2 L-tyrosine  (cytoplasm)

9970. r_KLMA_70449_subunit_degradation
   776 ATP + 776 H2O + KLMA 70449 subunit → 776 H+ + 776 ADP + 776 phosphate + 27 L-glycine + 49 L-serine + 36 L-glutamate + 24 L-glutamine + 39 L-aspartate + 32 L-alanine + 23 L-asparagine + 31 L-arginine + 35 L-threonine + 5 L-cysteine + 6 L-tryptophan + 13 L-methionine + 56 L-leucine + 35 L-valine + 53 L-isoleucine + 55 L-lysine + 26 L-proline + 9 L-histidine + 28 L-phenylalanine + 16 L-tyrosine  (cytoplasm)

9971. r_KLMA_80023_subunit_degradation
   721 ATP + 721 H2O + KLMA 80023 subunit → 721 H+ + 721 ADP + 721 phosphate + 48 L-glycine + 25 L-serine + 42 L-glutamate + 15 L-glutamine + 39 L-aspartate + 32 L-alanine + 22 L-asparagine + 19 L-arginine + 36 L-threonine + 3 L-cysteine + 12 L-tryptophan + 15 L-methionine + 49 L-leucine + 19 L-valine + 34 L-isoleucine + 41 L-lysine + 35 L-proline + 13 L-histidine + 29 L-phenylalanine + 28 L-tyrosine  (cytoplasm)

9972. r_KLMA_80030_subunit_degradation
   366 ATP + 366 H2O + KLMA 80030 subunit → 366 H+ + 366 ADP + 366 phosphate + 14 L-glycine + 22 L-serine + 25 L-glutamate + 16 L-glutamine + 11 L-aspartate + 32 L-alanine + 17 L-asparagine + 21 L-arginine + 11 L-threonine + 4 L-cysteine + 9 L-methionine + 16 L-leucine + 20 L-valine + 4 L-isoleucine + 31 L-lysine + 11 L-proline + 6 L-histidine + 5 L-phenylalanine + 8 L-tyrosine  (cytoplasm)

9973. r_KLMA_80126_subunit_degradation
   915 ATP + 915 H2O + KLMA 80126 subunit → 915 H+ + 915 ADP + 915 phosphate + 36 L-glycine + 51 L-serine + 71 L-glutamate + 34 L-glutamine + 50 L-aspartate + 23 L-alanine + 33 L-asparagine + 39 L-arginine + 32 L-threonine + 5 L-cysteine + 2 L-tryptophan + 12 L-methionine + 56 L-leucine + 40 L-valine + 44 L-isoleucine + 69 L-lysine + 27 L-proline + 14 L-histidine + 36 L-phenylalanine + 31 L-tyrosine  (cytoplasm)

9974. r_KLMA_80170_subunit_degradation
   815 ATP + 815 H2O + KLMA 80170 subunit → 815 H+ + 815 ADP + 815 phosphate + 31 L-glycine + 34 L-serine + 70 L-glutamate + 28 L-glutamine + 51 L-aspartate + 57 L-alanine + 23 L-asparagine + 31 L-arginine + 29 L-threonine + 7 L-cysteine + L-tryptophan + 11 L-methionine + 51 L-leucine + 35 L-valine + 29 L-isoleucine + 64 L-lysine + 28 L-proline + 8 L-histidine + 26 L-phenylalanine + 14 L-tyrosine  (cytoplasm)

9975. r_KLMA_80194_subunit_degradation
   375 ATP + 375 H2O + KLMA 80194 subunit → 375 H+ + 375 ADP + 375 phosphate + 18 L-glycine + 23 L-serine + 21 L-glutamate + 7 L-glutamine + 28 L-aspartate + 17 L-alanine + 11 L-asparagine + 13 L-arginine + 15 L-threonine + L-cysteine + 5 L-tryptophan + 8 L-methionine + 18 L-leucine + 11 L-valine + 10 L-isoleucine + 68 L-lysine + 4 L-proline + 4 L-histidine + 6 L-phenylalanine + 2 L-tyrosine  (cytoplasm)

9976. r_KLMA_80272_subunit_degradation
   854 ATP + 854 H2O + KLMA 80272 subunit → 854 H+ + 854 ADP + 854 phosphate + 29 L-glycine + 54 L-serine + 70 L-glutamate + 26 L-glutamine + 40 L-aspartate + 48 L-alanine + 26 L-asparagine + 31 L-arginine + 25 L-threonine + 3 L-cysteine + 4 L-tryptophan + 8 L-methionine + 74 L-leucine + 37 L-valine + 43 L-isoleucine + 67 L-lysine + 16 L-proline + 16 L-histidine + 22 L-phenylalanine + 19 L-tyrosine  (cytoplasm)

9977. r_KLMA_80399_subunit_degradation
   829 ATP + 829 H2O + KLMA 80399 subunit → 829 H+ + 829 ADP + 829 phosphate + 17 L-glycine + 61 L-serine + 81 L-glutamate + 17 L-glutamine + 74 L-aspartate + 30 L-alanine + 23 L-asparagine + 29 L-arginine + 30 L-threonine + 3 L-cysteine + 2 L-tryptophan + 11 L-methionine + 33 L-leucine + 27 L-valine + 29 L-isoleucine + 99 L-lysine + 23 L-proline + 8 L-histidine + 25 L-phenylalanine + 17 L-tyrosine  (cytoplasm)

9978. r_KLMA_80402_subunit_degradation
   109 ATP + 109 H2O + KLMA 80402 subunit → 109 H+ + 109 ADP + 109 phosphate + L-glycine + 9 L-serine + 12 L-glutamate + 3 L-glutamine + 12 L-aspartate + 3 L-alanine + 4 L-asparagine + 2 L-arginine + 5 L-threonine + 3 L-tryptophan + 3 L-methionine + 6 L-leucine + 3 L-valine + 2 L-isoleucine + 7 L-lysine + 4 L-proline + L-histidine + 3 L-phenylalanine + 2 L-tyrosine  (cytoplasm)

9979. dummyER_DSB_PDI_BIP_NEFS_complex Formation of folding complex with Kar2ATP and disulfide bond formation
   dummyER → dummyER_Kar2ATPcplx  (endoplasmic reticulum)

9980. dummyER_DSB_PDI_II_PDI1_ERV2_Ero1p_complex Formation of folding complex with Kar2ATP and disulfide bond formation
   0.0210287 PDI-ox + dummyER_Kar2ATPcplx → 0.0210287 PDI + dummyER_DSB  (endoplasmic reticulum)

9981. dummyER DSB GPI G6 OG M1 M9 ERAD misfold sec Kar2p complex
   dummyER_DSB_GPI_G6_OG_M1_M9 → dummyER_DSB_GPI_G6_OG_M1_M9_misf  (endoplasmic reticulum)

9982. dummyER_DSB_GPI_G6_OG_M1_M9_Survaliancecplx formation of misfoled protein_Yos9p_Hrd3p_Hrd1p_Usa1p_Der1p
   dummyER_DSB_GPI_G6_OG_M1_M9_misf_G4 → dummyER_DSB_GPI_G6_OG_M1_M9_misf_G5  (endoplasmic reticulum)

9983. dummyER_degradation_misfolding_c
   dummyER_misfolding → dummyER_subunit  (cytoplasm)

9984. dummyER DSB GPI G6 OG M1 M9 cycle accumulation sec acc kar2p complex
   dummyER_DSB_GPI_G6_OG_M1_M9_misf2 → dummyER_DSB_GPI_G6_OG_M1_M9_misfolding_acc  (endoplasmic reticulum)

9985. dummyER DSB GPI G6 OG M1 M8 GLNG Golgi N linked glycosylation I sec Och1p complex
   0.332226 GDP-alpha-D-mannose[Golgi] + dummyER DSB GPI G6 OG M1 M8[Golgi] → 0.332226 GDP[Golgi] + dummyER DSB GPI G6 OG M1 M8 GNG G1[Golgi]  (Golgi)

9986. dummyER DSB GPI G6 OG M1 M8 GLNG Golgi N linked glycosylation II sec MPOLI complex
   0.332226 GDP-alpha-D-mannose[Golgi] + dummyER DSB GPI G6 OG M1 M8 GNG G1[Golgi] → 0.332226 GDP[Golgi] + dummyER DSB GPI G6 OG M1 M8 GNG G2[Golgi]  (Golgi)

9987. dummyER DSB GPI G6 OG M1 M8 GLNG Golgi N linked glycosylation III sec MPoLII complex
   2.59137 GDP-alpha-D-mannose[Golgi] + dummyER DSB GPI G6 OG M1 M8 GNG G2[Golgi] → 2.59137 GDP[Golgi] + dummyER DSB GPI G6 OG M1 M8 GNG G3[Golgi]  (Golgi)

9988. dummyER DSB GPI G6 OG M1 M8 GLNG Golgi N linked glycosylation II sec Mnn1p Mnn2p Mnn5p complex
   0.332226 GDP-alpha-D-mannose[Golgi] + dummyER DSB GPI G6 OG M1 M8 GNG G3[Golgi] → 0.332226 GDP[Golgi] + dummyER DSB GPI G6 OG M1 M8 GNG G4[Golgi]  (Golgi)

9989. dummyER DSB GPI G6 OG M1 M8 GNG G4 GLOG Golgi O linked manosylation I sec Kre2p ktr1p ktr3p complex
   0.517834 GDP-alpha-D-mannose[Golgi] + dummyER DSB GPI G6 OG M1 M8 GNG G4[Golgi] → 0.517834 GDP[Golgi] + dummyER DSB GPI G6 OG M1 M8 GNG G4 GOG G1[Golgi]  (Golgi)

9990. dummyER DSB GPI G6 OG M1 M8 GNG G4 GLOG Golgi O linked manosylation II sec Mnn1p complex
   0.345223 GDP-alpha-D-mannose[Golgi] + dummyER DSB GPI G6 OG M1 M8 GNG G4 GOG G1[Golgi] → 0.345223 GDP[Golgi] + dummyER DSB GPI G6 OG M1 M8 GNG G4 GOG G2[Golgi]  (Golgi)

9991. dummyER_DSB_GPI_G6_OG_M1_M8_GNG_G4_GOG_G2 Mature
   dummyER DSB GPI G6 OG M1 M8 GNG G4 GOG G2[Golgi] → dummyER DSB GPI G6 OG M1 M8 GNG G4 GOG G2 mature[Golgi]  (Golgi)

9992. Inulinase OG M1 M9 ERAD2B
   Inulinase_OG_M1_M9_misf → Inulinase_OG_M1_M9_misf_G1  (endoplasmic reticulum)

9993. Inulinase OG M1 M9 GPImisfoldII
   Inulinase_OG_M1_M9_misf_G3 → Inulinase_OG_M1_M9_misf_G4  (endoplasmic reticulum)

9994. Inulinase_OG_M1_M9_Survaliancecplx formation of misfoled protein_Yos9p_Hrd3p_Hrd1p_Usa1p_Der1p
   Inulinase_OG_M1_M9_misf_G4 → Inulinase_OG_M1_M9_misf_G5  (endoplasmic reticulum)

9995. Inulinase_degradation_misfolding_c
   Inulinase_misfolding → Inulinase_subunit  (cytoplasm)

9996. r_Inulinase_subunit_degradation
   700 ATP + 700 H2O + Inulinase_subunit → 700 H+ + 700 ADP + 700 phosphate + 40 L-glycine + 54 L-serine + 17 L-glutamate + 17 L-glutamine + 41 L-aspartate + 27 L-alanine + 50 L-asparagine + 12 L-arginine + 39 L-threonine + L-cysteine + 15 L-tryptophan + 6 L-methionine + 33 L-leucine + 38 L-valine + 21 L-isoleucine + 23 L-lysine + 26 L-proline + 13 L-histidine + 36 L-phenylalanine + 31 L-tyrosine  (cytoplasm)

9997. Inulinase OG M1 M9 cycle accumulation
   Inulinase_OG_M1_M9_misf → Inulinase_OG_M1_M9_misf2  (endoplasmic reticulum)

9998. Inulinase OG M1 M8 GLNG Golgi N linked glycosylation I sec Och1p complex
   12 GDP-alpha-D-mannose[Golgi] + Inulinase_OG_M1_M8 → 12 GDP[Golgi] + Inulinase_OG_M1_M8_GNG_G1  (Golgi)

9999. Inulinase OG M1 M8 GLNG Golgi N linked glycosylation II sec MPOLI complex
   12 GDP-alpha-D-mannose[Golgi] + Inulinase_OG_M1_M8_GNG_G1 → 12 GDP[Golgi] + Inulinase_OG_M1_M8_GNG_G2  (Golgi)

10000. Inulinase OG M1 M8 GLNG Golgi N linked glycosylation III sec MPoLII complex
   93.6 GDP-alpha-D-mannose[Golgi] + Inulinase_OG_M1_M8_GNG_G2 → 93.6 GDP[Golgi] + Inulinase_OG_M1_M8_GNG_G3  (Golgi)

10001. Inulinase OG M1 M8 GLNG Golgi N linked glycosylation II sec Mnn1p Mnn2p Mnn5p complex
   12 GDP-alpha-D-mannose[Golgi] + Inulinase_OG_M1_M8_GNG_G3 → 12 GDP[Golgi] + Inulinase_OG_M1_M8_GNG_G4  (Golgi)

10002. Inulinase OG M1 M8 GNG G4 GLOG Golgi O linked manosylation I sec Kre2p ktr1p ktr3p complex
   3 GDP-alpha-D-mannose[Golgi] + Inulinase_OG_M1_M8_GNG_G4 → 3 GDP[Golgi] + Inulinase_OG_M1_M8_GNG_G4_GOG_G1  (Golgi)

10003. Inulinase OG M1 M8 GNG G4 GLOG Golgi O linked manosylation II sec Mnn1p complex
   2 GDP-alpha-D-mannose[Golgi] + Inulinase_OG_M1_M8_GNG_G4_GOG_G1 → 2 GDP[Golgi] + Inulinase_OG_M1_M8_GNG_G4_GOG_G2  (Golgi)

10004. Inulinase_OG_M1_M8_GNG_G4_GOG_G2 Mature
   Inulinase_OG_M1_M8_GNG_G4_GOG_G2 → Inulinase_OG_M1_M8_GNG_G4_GOG_G2_mature  (Golgi)

10005. r_Inulinase_SP_degradation
   22 ATP + 22 H2O + Inulinase_sp → 22 H+ + 22 ADP + 22 phosphate + L-glycine + 3 L-serine + 3 L-alanine + L-methionine + 5 L-leucine + L-valine + L-lysine + L-proline + L-tyrosine  (cytoplasm)

10006. Ribitol:NAD+ 2-oxidoreductase
   NAD + ribitol → H+ + NADH + D-ribulose  (cytoplasm)
   Genes: KLMA_50296

10007. Ribitol:NAD+ 2-oxidoreductase
   H+ + NADH + D-ribulose → NAD + ribitol  (cytoplasm)
   Genes: KLMA_50296

10008. ATP:D-xylulose 5-phosphotransferase
   ATP + D-ribulose → H+ + ADP + D-ribulose 5-phosphate  (cytoplasm)
   Genes: KLMA_40133

10009. ascorbate[c]<=>L-xylo-hexulonolactone[c]
   ascorbate → L-xylo-hexulonolactone  (cytoplasm)
   Genes: KLMA_70261

10010. ascorbate[c]<=>L-xylo-hexulonolactone[c]
   L-xylo-hexulonolactone → ascorbate  (cytoplasm)
   Genes: KLMA_70261

10011. L-gulono-1,4-lactone:oxygen 2-oxidoreductase
   L-xylo-hexulonolactone + hydrogen peroxide → L-gulono-1,4-lactone + oxygen  (cytoplasm)
   Genes: KLMA_70261

10012. L-gulono-1,4-lactone:oxygen 2-oxidoreductase
   L-gulono-1,4-lactone + oxygen → L-xylo-hexulonolactone + hydrogen peroxide  (cytoplasm)
   Genes: KLMA_70261

10013. (R,R)-Butane-2,3-diol:NAD+ oxidoreductase
   NAD + (R,R)-2,3-butanediol → H+ + NADH + (R)-acetoin  (cytoplasm)
   Genes: KLMA_50016

10014. (R,R)-Butane-2,3-diol:NAD+ oxidoreductase
   H+ + NADH + (R)-acetoin → NAD + (R,R)-2,3-butanediol  (cytoplasm)
   Genes: KLMA_50016

10015. (R,R)-Butane-2,3-diol:NAD+ oxidoreductase
   NAD + (R,R)-2,3-butanediol → H+ + NADH + (R)-acetoin  (cytoplasm)
   Genes: KLMA_50017

10016. (R,R)-Butane-2,3-diol:NAD+ oxidoreductase
   H+ + NADH + (R)-acetoin → NAD + (R,R)-2,3-butanediol  (cytoplasm)
   Genes: KLMA_50017

10017. (R)-Acetoin:NAD+ oxidoreductase
   NAD + (R)-acetoin → H+ + NADH + diacetyl  (cytoplasm)
   Genes: KLMA_50016

10018. (R)-Acetoin:NAD+ oxidoreductase
   H+ + NADH + diacetyl → NAD + (R)-acetoin  (cytoplasm)
   Genes: KLMA_50016

10019. (R)-Acetoin:NAD+ oxidoreductase
   NAD + (R)-acetoin → H+ + NADH + diacetyl  (cytoplasm)
   Genes: KLMA_50017

10020. (R)-Acetoin:NAD+ oxidoreductase
   H+ + NADH + diacetyl → NAD + (R)-acetoin  (cytoplasm)
   Genes: KLMA_50017

10021. Octanoyl-CoA:oxygen 2-oxidoreductase
   H+ + FAD + octanoyl-CoA → FADH2 + trans-oct-2-enoyl-CoA  (cytoplasm)
   Genes: KLMA_60029

10022. Octanoyl-CoA:oxygen 2-oxidoreductase
   H+ + FAD + octanoyl-CoA → FADH2 + trans-oct-2-enoyl-CoA  (cytoplasm)
   Genes: KLMA_20263

10023. Hexanoyl-CoA:(acceptor) 2,3-oxidoreductase
   H+ + FAD + hexanoyl-CoA → FADH2 + trans-hex-2-enoyl-CoA  (cytoplasm)
   Genes: KLMA_60029

10024. Hexanoyl-CoA:(acceptor) 2,3-oxidoreductase
   H+ + FAD + hexanoyl-CoA → FADH2 + trans-hex-2-enoyl-CoA  (cytoplasm)
   Genes: KLMA_20263

10025. Decanoyl-CoA:(acceptor) 2,3-oxidoreductase
   H+ + FAD + decanoyl-CoA → FADH2 + trans-dec-2-enoyl-CoA  (cytoplasm)
   Genes: KLMA_60029

10026. Decanoyl-CoA:(acceptor) 2,3-oxidoreductase
   H+ + FAD + decanoyl-CoA → FADH2 + trans-dec-2-enoyl-CoA  (cytoplasm)
   Genes: KLMA_20263

10027. biotin-carboxyl-carrier-protein:carbon-dioxide ligase (ADP-forming)
   ATP + bicarbonate + holo-[carboxylase] → H+ + ADP + phosphate + carboxybiotin-carboxyl-carrier protein  (mitochondrion)
   Genes: KLMA_60469

10028. biotin-carboxyl-carrier-protein:carbon-dioxide ligase (ADP-forming)
   H+ + ADP + phosphate + carboxybiotin-carboxyl-carrier protein → ATP + bicarbonate + holo-[carboxylase]  (mitochondrion)
   Genes: KLMA_60469

10029. hydrogen-carbonate:L-glutamine amido-ligase (ADP-forming, carbamate-phosphorylating)
   H2O + 2 ATP + bicarbonate + L-glutamine → 2 H+ + 2 ADP + phosphate + carbamoyl phosphate + L-glutamate  (mitochondrion)
   Genes: KLMA_60286 and KLMA_80178

10030. 2 ATP[m]+bicarbonate[m]+ammonium[m]<=>2 ADP[m]+carbamoyl phosphate[m]+phosphate[m]
   2 H+ + 2 ADP + phosphate + carbamoyl phosphate → 2 ATP + ammonium + bicarbonate  (mitochondrion)
   Genes: KLMA_60286

10031. hydrogen-carbonate:L-glutamine amido-ligase (ADP-forming, carbamate-phosphorylating)
   H2O + 2 ATP + bicarbonate + L-glutamine → 2 H+ + 2 ADP + phosphate + carbamoyl phosphate + L-glutamate  (mitochondrion)
   Genes: KLMA_60037

10032. 2 ATP[m]+bicarbonate[m]+ammonium[m]<=>2 ADP[m]+carbamoyl phosphate[m]+phosphate[m]
   2 H+ + 2 ADP + phosphate + carbamoyl phosphate → 2 ATP + ammonium + bicarbonate  (mitochondrion)
   Genes: KLMA_80178

10033. 2 ATP[m]+bicarbonate[m]+ammonium[m]<=>2 ADP[m]+carbamoyl phosphate[m]+phosphate[m]
   2 ATP + ammonium + bicarbonate → 2 H+ + 2 ADP + phosphate + carbamoyl phosphate  (mitochondrion)
   Genes: KLMA_60286

10034. 2 ATP[m]+bicarbonate[m]+ammonium[m]<=>2 ADP[m]+carbamoyl phosphate[m]+phosphate[m]
   2 H+ + 2 ADP + phosphate + carbamoyl phosphate → 2 ATP + ammonium + bicarbonate  (mitochondrion)
   Genes: KLMA_60037

10035. 2 ATP[m]+bicarbonate[m]+ammonium[m]<=>2 ADP[m]+carbamoyl phosphate[m]+phosphate[m]
   2 ATP + ammonium + bicarbonate → 2 H+ + 2 ADP + phosphate + carbamoyl phosphate  (mitochondrion)
   Genes: KLMA_80178

10036. 2 ATP[m]+bicarbonate[m]+ammonium[m]<=>2 ADP[m]+carbamoyl phosphate[m]+phosphate[m]
   2 ATP + ammonium + bicarbonate → 2 H+ + 2 ADP + phosphate + carbamoyl phosphate  (mitochondrion)
   Genes: KLMA_60037

10037. threonylcarbamoyladenylate synthase in mitochondrion
   ATP + bicarbonate + L-threonine → H2O + diphosphate + TC-AMP  (mitochondrion)

10038. Palmitoyl-CoA hydrolase
   H2O + palmitoyl-CoA → H+ + coenzyme A + palmitate  (mitochondrion)
   Genes: KLMA_60086

10039. 3alpha,7alpha,24-trihydroxy-5beta-cholestanoyl-CoA:NAD+ oxidoreductase
   NAD + 3alpha,7alpha,24-trihydroxy-5beta-cholestanoyl-CoA → H+ + NADH + 3alpha,7alpha-dihydroxy-5beta-24-oxocholestanoyl-CoA  (cytoplasm)
   Genes: KLMA_70426

10040. 3alpha,7alpha,24-trihydroxy-5beta-cholestanoyl-CoA:NAD+ oxidoreductase
   H+ + NADH + 3alpha,7alpha-dihydroxy-5beta-24-oxocholestanoyl-CoA → NAD + 3alpha,7alpha,24-trihydroxy-5beta-cholestanoyl-CoA  (cytoplasm)
   Genes: KLMA_70426

10041. 3alpha,7alpha,24-trihydroxy-5beta-cholestanoyl-CoA:NAD+ oxidoreductase
   NAD + 3alpha,7alpha,24-trihydroxy-5beta-cholestanoyl-CoA → H+ + NADH + 3alpha,7alpha-dihydroxy-5beta-24-oxocholestanoyl-CoA  (cytoplasm)
   Genes: KLMA_30357

10042. 3alpha,7alpha,24-trihydroxy-5beta-cholestanoyl-CoA:NAD+ oxidoreductase
   H+ + NADH + 3alpha,7alpha-dihydroxy-5beta-24-oxocholestanoyl-CoA → NAD + 3alpha,7alpha,24-trihydroxy-5beta-cholestanoyl-CoA  (cytoplasm)
   Genes: KLMA_30357

10043. 3alpha,7alpha,12alpha,24-tetrahydroxy-5beta-cholestanoyl-CoA:NAD+ oxidoreductase
   NAD + 3alpha,7alpha,12alpha,24-tetrahydroxy-5beta-cholestanoyl-CoA → H+ + NADH + 3alpha,7alpha,12alpha-trihydroxy-5beta-24-oxocholestanoyl-CoA  (cytoplasm)
   Genes: KLMA_70426

10044. 3alpha,7alpha,12alpha,24-tetrahydroxy-5beta-cholestanoyl-CoA:NAD+ oxidoreductase
   H+ + NADH + 3alpha,7alpha,12alpha-trihydroxy-5beta-24-oxocholestanoyl-CoA → NAD + 3alpha,7alpha,12alpha,24-tetrahydroxy-5beta-cholestanoyl-CoA  (cytoplasm)
   Genes: KLMA_70426

10045. Phosphatidylcholine 2-acylhydrolase
   1-acylglycerophosphocholine[endoplasmic reticulum] + fatty acid[endoplasmic reticulum] → H2O[endoplasmic reticulum] + phosphatidylcholine[endoplasmic reticulum]
   Genes: KLMA_10402

10046. Phosphatidylcholine 2-acylhydrolase
   H2O[endoplasmic reticulum] + phosphatidylcholine[endoplasmic reticulum] → 1-acylglycerophosphocholine[endoplasmic reticulum] + fatty acid[endoplasmic reticulum]
   Genes: KLMA_10402

10047. G00171[r]+H2O[r]<=>D-glucose[r]+G00010[r]
   H2O[endoplasmic reticulum] + G00171[endoplasmic reticulum] → D-glucose[endoplasmic reticulum] + G00010[endoplasmic reticulum]
   Genes: KLMA_20272

10048. G00171[r]+H2O[r]<=>D-glucose[r]+G00010[r]
   D-glucose[endoplasmic reticulum] + G00010[endoplasmic reticulum] → H2O[endoplasmic reticulum] + G00171[endoplasmic reticulum]
   Genes: KLMA_20272

10049. Parathion,reduced-flavoprotein:oxygen oxidoreductase
   H2O[endoplasmic reticulum] + oxidized flavoprotein[endoplasmic reticulum] + paraoxon[endoplasmic reticulum] + polysulphur[endoplasmic reticulum] → oxygen[endoplasmic reticulum] + reduced flavoprotein[endoplasmic reticulum] + parathion[endoplasmic reticulum]
   Genes: KLMA_10298

10050. substrate,reduced-flaboprotein:oxygen oxidoreductase (RH-hydroxylating or -epoxidizing)
   melatonin[endoplasmic reticulum] + oxygen[endoplasmic reticulum] + reduced flavoprotein[endoplasmic reticulum] → H2O[endoplasmic reticulum] + 6-hydroxymelatonin[endoplasmic reticulum] + oxidized flavoprotein[endoplasmic reticulum]
   Genes: KLMA_10298

10051. 1,2-Diacyl-sn-glycerol acylhydrolase
   1,2-diacyl-sn-glycerol[endoplasmic reticulum] + H2O[endoplasmic reticulum] → fatty acid[endoplasmic reticulum] + 2-acylglycerol[endoplasmic reticulum]
   Genes: KLMA_30505

10052. 2-acylglycerol[r]+acyl-CoA[r] => coenzyme A[r]+diglyceride[r]
   2-acylglycerol[endoplasmic reticulum] + acyl-CoA[endoplasmic reticulum] → diglyceride[endoplasmic reticulum] + coenzyme A[endoplasmic reticulum]
   Genes: KLMA_20208

10053. 1,2-Diacyl-sn-glycerol acylhydrolase
   1,2-diacyl-sn-glycerol[endoplasmic reticulum] + H2O[endoplasmic reticulum] → fatty acid[endoplasmic reticulum] + 2-acylglycerol[endoplasmic reticulum]
   Genes: KLMA_60413

10054. 1,2-Diacyl-sn-glycerol acylhydrolase
   1,2-diacyl-sn-glycerol[endoplasmic reticulum] + H2O[endoplasmic reticulum] → fatty acid[endoplasmic reticulum] + 2-acylglycerol[endoplasmic reticulum]
   Genes: KLMA_60415

10055. 1,2-Diacyl-sn-glycerol acylhydrolase
   1,2-diacyl-sn-glycerol[endoplasmic reticulum] + H2O[endoplasmic reticulum] → fatty acid[endoplasmic reticulum] + 2-acylglycerol[endoplasmic reticulum]
   Genes: KLMA_60426

10056. 1,2-Diacyl-sn-glycerol acylhydrolase
   1,2-diacyl-sn-glycerol[endoplasmic reticulum] + H2O[endoplasmic reticulum] → fatty acid[endoplasmic reticulum] + 2-acylglycerol[endoplasmic reticulum]
   Genes: KLMA_10741

10057. 1,2-Diacyl-sn-glycerol acylhydrolase
   1,2-diacyl-sn-glycerol[endoplasmic reticulum] + H2O[endoplasmic reticulum] → fatty acid[endoplasmic reticulum] + 2-acylglycerol[endoplasmic reticulum]
   Genes: KLMA_10124